Citric Acid Cycle in an organism or community that the file does not name
Subsystem of BovataMiyake (maureencarey/paradigm), a genome-scale metabolic model of an organism or community that the file does not name. It holds 13 reactions and 13 genes.
The model file names no subsystems; reactions are grouped by the subsystem or pathway that their identifiers have in BiGG, VMH, KEGG or MetaCyc, so a group may be only a fragment of its pathway.

1. Succinyl-CoA synthetase (ADP-forming), EC 6.2.1.5
   ATP + CoA + Succinate -> ADP + Phosphate + Succinyl-CoA  (cytosol)
   Genes: (BOVATA_002810-t37_1-p1 and BOVATA_018000-t37_1-p1) or BOVATA_002810-t37_1-p1 or BOVATA_018000-t37_1-p1

2. Succinate dehydrogenase, EC 1.3.5.1
   FAD + Succinate -> FADH2 + Fumarate  (cytosol)
   Genes: BOVATA_038180-t37_1-p1

3. Fumarase, EC 4.2.1.2
   Fumarate + H2O -> L-Malate  (cytosol)
   Genes: BOVATA_028310-t37_1-p1

4. Malate dehydrogenase (ubiquinone 8 as acceptor)
   L-Malate + Ubiquinone-8 -> Oxaloacetate + Ubiquinol-8  (cytosol)
   Genes: BOVATA_042530-t37_1-p1

5. Citrate synthase, EC 2.3.3.1, 2.3.3.16, 2.3.3.3
   Acetyl-CoA + H2O + Oxaloacetate -> Citrate + CoA + H+  (cytosol)
   Genes: BOVATA_022950-t37_1-p1

6. Aconitase (half-reaction A, Citrate hydro-lyase), EC 4.2.1.3
   Citrate -> Cis-Aconitate + H2O  (cytosol)
   Genes: BOVATA_040750-t37_1-p1

7. Aconitase (half-reaction B, Isocitrate hydro-lyase), EC 4.2.1.3
   Cis-Aconitate + H2O -> Isocitrate  (cytosol)
   Genes: BOVATA_040750-t37_1-p1

8. Isocitrate dehydrogenase (NADP), EC 1.1.1.42
   Isocitrate + NADP+ -> 2-Oxoglutarate + CO2 + NADPH  (cytosol)
   Genes: BOVATA_003350-t37_1-p1

9. 2-Oxogluterate dehydrogenase, EC 1.8.1.4, 2.3.1.61, 1.2.1.52, 1.2.4.2
   2-Oxoglutarate + CoA + NAD+ -> CO2 + NADH + Succinyl-CoA  (cytosol)
   Genes: (BOVATA_012370-t37_1-p1 and BOVATA_027870-t37_1-p1 and BOVATA_038160-t37_1-p1) or (BOVATA_012370-t37_1-p1 and BOVATA_027870-t37_1-p1) or (BOVATA_012370-t37_1-p1 and BOVATA_038160-t37_1-p1) or BOVATA_012370-t37_1-p1 or BOVATA_027870-t37_1-p1 or BOVATA_033290-t37_1-p1

10. Aconitate hydratase, EC 4.2.1.3
   Citrate -> Isocitrate  (cytosol)
   Genes: BOVATA_040750-t37_1-p1

11. Malate dehydrogenase (menaquinone 8 as acceptor)
   L-Malate + Menaquinone 8 -> Menaquinol 8 + Oxaloacetate  (cytosol)
   Genes: BOVATA_042530-t37_1-p1

12. Malate dehydrogenase, EC 1.1.1.37, 1.1.1.299
   L-Malate + NAD+ -> H+ + NADH + Oxaloacetate  (cytosol)
   Genes: BOVATA_017000-t37_1-p1

13. Oxoglutarate dehydrogenase (dihydrolipoamide S-succinyltransferase), EC 2.3.1.61
   CoA + S Succinyldihydrolipoamide -> Dihydrolipoamide + Succinyl-CoA  (cytosol)
   Genes: BOVATA_012370-t37_1-p1